Methane metabolism in Mycoplasma penetrans (strain HF-2)
Subsystem of Path2Models BMID000000141275, a genome-scale metabolic model of Mycoplasma penetrans (strain HF-2). It holds 15 reactions and 26 genes.
The model assigns no subsystems; reactions are grouped by the KEGG pathway of their KEGG reaction, so a group may be only a fragment of its pathway. Arrows are two-way because the pipeline did not curate directions.

1. D-fructose-1,6-bisphosphate D-glyceraldehyde-3-phosphate-lyase (glycerone-phosphate-forming), EC 4.1.2.13
   D-fructofuranose 1,6-bisphosphate(4-) <-> D-glyceraldehyde 3-phosphate + glycerone phosphate  (intracellular)
   Genes: MYPE10340 or MetaCyc_GJBP_1061_MONOMER

2. ATP:glycerone phosphotransferase, EC 2.7.1.29
   H(+) + ADP + glycerone phosphate <-> ATP + glycerone  (intracellular)
   Genes: MYPE3320 or MYPE3330 or MetaCyc_GJBP_346_MONOMER or MetaCyc_GJBP_347_MONOMER

3. 2-Phospho-D-glycerate 2,3-phosphomutase, EC 5.4.2.1, 5.4.2.4
   3-phospho-D-glycerate <-> 2-phospho-D-glycerate  (intracellular)
   Genes: MYPE3740 or MetaCyc_GJBP_20_MONOMER or MetaCyc_GJBP_398_MONOMER

4. 2-phospho-D-glycerate hydro-lyase (phosphoenolpyruvate-forming), EC 4.2.1.11
   H2O + phosphoenolpyruvate <-> 2-phospho-D-glycerate  (intracellular)
   Genes: MYPE3750 or MetaCyc_GJBP_399_MONOMER

5. ATP:D-fructose-6-phosphate 1-phosphotransferase, EC 2.7.1.11
   H(+) + D-fructofuranose 1,6-bisphosphate(4-) + ADP <-> ATP + beta-D-fructofuranose 6-phosphate(2-)  (intracellular)
   Genes: MYPE5920 or MetaCyc_GJBP_618_MONOMER

6. D-Fructose-1,6-bisphosphate 1-phosphohydrolase, EC 3.1.3.11
   H2O + D-fructofuranose 1,6-bisphosphate(4-) <-> beta-D-fructofuranose 6-phosphate(2-) + phosphate  (intracellular)
   Genes: MYPE5920

7. acetyl-CoA:phosphate acetyltransferase, EC 2.3.1.8
   CoA + acetyl phosphate(2-) <-> acetyl-CoA(4-) + phosphate  (intracellular)
   Genes: MYPE5030 or MetaCyc_GJBP_529_MONOMER

8. pyruvate:ferredoxin 2-oxidoreductase (CoA-acetylating), EC 1.2.7.-, 1.2.7.1
   H(+) + CO(2) + reduced ferredoxin + acetyl-CoA(4-) <-> CoA + oxidized ferredoxin + pyruvate  (intracellular)
   Genes: MYPE5080 or MYPE5090 or MYPE5100 or MYPE5110

9. ATP:pyruvate,water phosphotransferase, EC 2.7.9.2
   H2O + pyruvate + ATP <-> 2 H(+) + AMP + phosphoenolpyruvate + phosphate  (intracellular)
   Genes: MYPE780

10. phosphate:oxaloacetate carboxy-lyase (adding phosphate;phosphoenolpyruvate-forming), EC 4.1.1.31
   H(+) + oxaloacetate + phosphate <-> CO(2) + H2O + phosphoenolpyruvate  (intracellular)
   Genes: MYPE9390

11. ATP:acetate phosphotransferase, EC 2.7.2.1, 2.7.2.15
   acetyl phosphate(2-) + ADP <-> acetate + ATP  (intracellular)
   Genes: MYPE5700 or MetaCyc_GJBP_596_MONOMER

12. (S)-malate:NAD+ oxidoreductase, EC 1.1.1.299, 1.1.1.37, 1.1.1.38
   H(+) + NADH(2-) + oxaloacetate <-> NAD(+) + (S)-malate  (intracellular)
   Genes: MetaCyc_GJBP_992_MONOMER

13. 5,10-Methylenetetrahydrofolate:glycine hydroxymethyltransferase, EC 2.1.2.1
   (6R)-5,10-methylenetetrahydrofolate + H2O + glycine <-> L-serine + (6S)-5,6,7,8-tetrahydrofolate  (intracellular)
   Genes: MYPE2730 or MetaCyc_GJBP_285_MONOMER

14. 5,10-methylenetetrahydromethanopterin:glycine hydroxymethyltransferase, EC 2.1.2.-, 2.1.2.1
   H2O + glycine + 5,10-methylenetetrahydromethanopterin(3-) <-> L-serine + 5,6,7,8-tetrahydromethanopterin(3-)  (intracellular)
   Genes: MYPE2730

15. L-Serine:glyoxylate aminotransferase, EC 2.6.1.45
   L-serine + glyoxylate <-> glycine + 3-hydroxypyruvate  (intracellular)
   Genes: MYPE2730